AedesFastafaa_SEED_model (natJimenez/eukaryo_methods): Pyrimidine metabolism
Organism: an organism or community that the file does not name
59 reactions.
The model file names no subsystems; reactions are grouped by the subsystem or pathway that their identifiers have in BiGG, VMH, KEGG or MetaCyc, so a group may be only a fragment of its pathway.

- H2O + UDP -> Phosphate + 2 H+ + UMP in the cytosol_0. UDP phosphohydrolase (EC 3.6.1.5, 3.6.1.6), encoded by unknown gene.
- ATP + H+ + UMP <-> ADP + UDP in the cytosol_0. ATP UMP phosphotransferase (EC 2.7.4.14, 2.7.4.22, 2.7.4.4), encoded by unknown gene.
- H2O + UMP <-> Phosphate + Uridine in the cytosol_0. Uridine 5'-monophosphate phosphohydrolase (EC 3.1.3.5), encoded by unknown gene.
- H2O + Uridine <-> Uracil + beta-D-Ribofuranose in the cytosol_0. Uridine ribohydrolase (EC 3.2.2.3), encoded by unknown gene.
- H2O + UDP -> Phosphate + 2 H+ + UMP in the Golgi_0. UDP phosphohydrolase g0 (EC 3.6.1.5, 3.6.1.6), encoded by unknown gene.
- ATP + UDP <-> ADP + UTP in the cytosol_0. ATP UDP phosphotransferase (EC 2.7.4.6), encoded by unknown gene.
- H2O + UTP -> Phosphate + UDP + H+ in the cytosol_0. UTP phosphohydrolase (EC 3.6.1.15, 3.6.1.39, 3.6.1.5), encoded by unknown gene.
- H2O + ATP + L-Glutamine + UTP -> ADP + Phosphate + L-Glutamate + CTP + 2 H+ in the cytosol_0. UTP L glutamine amido ligase ADP forming (EC 6.3.4.2), encoded by unknown gene.
- H2O + CTP -> Phosphate + H+ + CDP in the cytosol_0. CTP phosphohydrolase (EC 3.6.1.15, 3.6.1.5), encoded by unknown gene.
- ATP + CMP + H+ <-> ADP + CDP in the cytosol_0. ATP:CMP phosphotransferase (EC 2.7.4.14, 2.7.4.25), encoded by unknown gene.
- H2O + CDP -> Phosphate + CMP + 2 H+ in the cytosol_0. CDP phosphohydrolase (EC 3.6.1.5, 3.6.1.6), encoded by unknown gene.
- ATP + CDP <-> ADP + CTP in the cytosol_0. ATP CDP phosphotransferase (EC 2.7.4.6), encoded by unknown gene.
- ATP + UDP <-> ADP + UTP in the stroma_0. ATP UDP phosphotransferase d0 (EC 2.7.4.6), encoded by unknown gene.
- ATP + UDP <-> ADP + UTP in the mitochondria_0. ATP UDP phosphotransferase m0 (EC 2.7.4.6), encoded by unknown gene.
- ATP + UDP <-> ADP + UTP in the nucleus_0. ATP UDP phosphotransferase n0 (EC 2.7.4.6), encoded by unknown gene.
- ATP + UDP <-> ADP + UTP in the peroxisome_0. ATP UDP phosphotransferase x0 (EC 2.7.4.6), encoded by unknown gene.
- H2O + UTP -> Phosphate + UDP + H+ in the Golgi_0. UTP phosphohydrolase g0 (EC 3.6.1.15, 3.6.1.39, 3.6.1.5), encoded by unknown gene.
- H2O + CMP <-> Phosphate + Cytidine in the cytosol_0. Cytidine-5'-monophosphate phosphohydrolase (EC 3.1.3.5, 3.1.3.91), encoded by unknown gene.
- H2O + CTP -> Phosphate + H+ + CDP in the Golgi_0. CTP phosphohydrolase g0 (EC 3.6.1.15, 3.6.1.5), encoded by unknown gene.
- H2O + CDP -> Phosphate + CMP + 2 H+ in the Golgi_0. CDP phosphohydrolase g0 (EC 3.6.1.5, 3.6.1.6), encoded by unknown gene.
- ATP + CDP <-> ADP + CTP in the stroma_0. ATP CDP phosphotransferase d0 (EC 2.7.4.6), encoded by unknown gene.
- ATP + CDP <-> ADP + CTP in the mitochondria_0. ATP CDP phosphotransferase m0 (EC 2.7.4.6), encoded by unknown gene.
- ATP + CDP <-> ADP + CTP in the nucleus_0. ATP CDP phosphotransferase n0 (EC 2.7.4.6), encoded by unknown gene.
- ATP + CDP <-> ADP + CTP in the peroxisome_0. ATP CDP phosphotransferase x0 (EC 2.7.4.6), encoded by unknown gene.
- H2O + 2 ATP + L-Glutamine + H2CO3 -> 2 ADP + Phosphate + L-Glutamate + 2 H+ + Carbamoylphosphate in the stroma_0. hydrogen carbonate L glutamine amido ligase ADP forming carbamate phosphorylating d0 (EC 6.3.5.5), encoded by unknown gene.
- L-Aspartate + Carbamoylphosphate <-> Phosphate + H+ + N-Carbamoyl-L-aspartate in the stroma_0. Carbamoyl-phosphate:L-aspartate carbamoyltransferase (EC 2.1.3.2), encoded by unknown gene.
- H2O + S-Dihydroorotate <-> H+ + N-Carbamoyl-L-aspartate in the stroma_0. (S)-Dihydroorotate amidohydrolase (EC 3.5.2.3), encoded by unknown gene.
- NADP + Hydrouracil <-> NADPH + H+ + Uracil in the stroma_0. 5,6-Dihydrouracil:NADP+ oxidoreductase (EC 1.3.1.2), encoded by unknown gene.
- Uracil + PRPP -> PPi + H+ + UMP in the stroma_0. UMP diphosphate phospho alpha D ribosyltransferase d0 (EC 2.4.2.9), encoded by unknown gene.
- H2O + H+ + dCMP -> NH3 + dUMP in the cytosol_0. dCMP aminohydrolase (EC 3.5.4.12), encoded by unknown gene.
- 5-10-Methylenetetrahydrofolate + dUMP -> dTMP + Dihydrofolate in the cytosol_0. 5,10-Methylenetetrahydrofolate:dUMP C-methyltransferase (EC 2.1.1.45), encoded by unknown gene.
- ATP + H+ + dTMP <-> ADP + dTDP in the cytosol_0. ATP:dTMP phosphotransferase (EC 2.7.4.12, 2.7.4.13, 2.7.4.9), encoded by unknown gene.
- H2O + dTDP -> Phosphate + 2 H+ + dTMP in the cytosol_0. dTDP phosphohydrolase (EC 3.6.1.5, 3.6.1.6), encoded by unknown gene.
- ATP + dTDP <-> ADP + TTP in the cytosol_0. ATP dTDP phosphotransferase (EC 2.7.4.6), encoded by unknown gene.
- H2O + TTP -> Phosphate + H+ + dTDP in the cytosol_0. dTTP nucleotidohydrolase (EC 3.6.1.15, 3.6.1.39, 3.6.1.5), encoded by unknown gene.
- PRPP + Orotate -> PPi + H+ + Orotidylic acid in the cytosol_0. Orotidine 5 phosphate diphosphate phospho alpha D ribosyl transferase (EC 2.4.2.10), encoded by unknown gene.
- H+ + Orotidylic acid -> CO2 + UMP in the cytosol_0. orotidine 5 phosphate carboxy lyase UMP forming (EC 4.1.1.23), encoded by unknown gene.
- H2O + S-Dihydroorotate <-> H+ + N-Carbamoyl-L-aspartate in the cytosol_0. (S)-Dihydroorotate amidohydrolase (EC 3.5.2.3), encoded by unknown gene.
- ATP + dTDP <-> ADP + TTP in the stroma_0. ATP dTDP phosphotransferase d0 (EC 2.7.4.6), encoded by unknown gene.
- ATP + dTDP <-> ADP + TTP in the nucleus_0. ATP dTDP phosphotransferase n0 (EC 2.7.4.6), encoded by unknown gene.
- ATP + dTDP <-> ADP + TTP in the peroxisome_0. ATP dTDP phosphotransferase x0 (EC 2.7.4.6), encoded by unknown gene.
- ATP + H+ + dTMP <-> ADP + dTDP in the mitochondria_0. ATP:dTMP phosphotransferase (EC 2.7.4.12, 2.7.4.13, 2.7.4.9), encoded by unknown gene.
- ATP + dTDP <-> ADP + TTP in the mitochondria_0. ATP dTDP phosphotransferase m0 (EC 2.7.4.6), encoded by unknown gene.
- H2O + TTP -> Phosphate + H+ + dTDP in the Golgi_0. dTTP nucleotidohydrolase (EC 3.6.1.15, 3.6.1.39, 3.6.1.5), encoded by unknown gene.
- H2O + dTDP -> Phosphate + 2 H+ + dTMP in the Golgi_0. dTDP phosphohydrolase g0 (EC 3.6.1.5, 3.6.1.6), encoded by unknown gene.
- H2O + Hydrouracil -> H+ + 3-Ureidopropanoate in the cytosol_0. 5,6-Dihydrouracil amidohydrolase (EC 3.5.2.2), encoded by unknown gene.
- H2O + 2 H+ + 3-Ureidopropanoate -> CO2 + NH3 + beta-Alanine in the cytosol_0. N-Carbamoyl-beta-alanine amidohydrolase (EC 3.5.1.6), encoded by unknown gene.
- H2O + Hydrouracil -> H+ + 3-Ureidopropanoate in the endoplasmic_Reticulum_0. 5,6-Dihydrouracil amidohydrolase (EC 3.5.2.2), encoded by unknown gene.
- ATP + dCDP <-> ADP + dCTP in the cytosol_0. ATP dCDP phosphotransferase (EC 2.7.4.6), encoded by unknown gene.
- ATP + dCDP <-> ADP + dCTP in the stroma_0. ATP dCDP phosphotransferase d0 (EC 2.7.4.6), encoded by unknown gene.
- ATP + dCDP <-> ADP + dCTP in the mitochondria_0. ATP dCDP phosphotransferase m0 (EC 2.7.4.6), encoded by unknown gene.
- ATP + dCDP <-> ADP + dCTP in the nucleus_0. ATP dCDP phosphotransferase n0 (EC 2.7.4.6), encoded by unknown gene.
- ATP + dCDP <-> ADP + dCTP in the peroxisome_0. ATP dCDP phosphotransferase x0 (EC 2.7.4.6), encoded by unknown gene.
- ATP + dUDP <-> ADP + dUTP in the cytosol_0. ATP dUDP phosphotransferase (EC 2.7.4.6), encoded by unknown gene.
- H2O + dUTP -> PPi + 2 H+ + dUMP in the cytosol_0. dUTP nucleotidohydrolase (EC 3.6.1.19, 3.6.1.23), encoded by unknown gene.
- ATP + dUDP <-> ADP + dUTP in the stroma_0. ATP dUDP phosphotransferase d0 (EC 2.7.4.6), encoded by unknown gene.
- ATP + dUDP <-> ADP + dUTP in the mitochondria_0. ATP dUDP phosphotransferase m0 (EC 2.7.4.6), encoded by unknown gene.
- ATP + dUDP <-> ADP + dUTP in the nucleus_0. ATP dUDP phosphotransferase n0 (EC 2.7.4.6), encoded by unknown gene.
- ATP + dUDP <-> ADP + dUTP in the peroxisome_0. ATP dUDP phosphotransferase x0 (EC 2.7.4.6), encoded by unknown gene.